909952.3 (emmamglass/PATHGENN): Pyrimidine metabolism
Organism: Cutibacterium acnes 266
66 reactions and 55 genes.
The model file names no subsystems; reactions are grouped by the subsystem or pathway that their identifiers have in BiGG, VMH, KEGG or MetaCyc, so a group may be only a fragment of its pathway.
Gene identifiers with a prefix, such as bana:BARAN1_0251, appear to be sequence matches in KEGG and can belong to other species.

reaction | equation | compartment | EC | gene rule | PMID
5'-Nucleotidase (Dcmp) | dCMP + H2O -> Phosphate + Deoxycytidine | cytosol | 3.1.3.-, 3.1.3.5 | bana:BARAN1_0251 or orm:HTY61_18995 or bln:Blon_2163 or pac:PPA2097 or paw:PAZ_c21690 or cub:BJK06_09570 | -
Deoxycytidine aminohydrolase | Deoxycytidine + H2O + H+ <-> Deoxyuridine + NH3 | cytosol | 3.5.4.14, 3.5.4.5 | pak:HMPREF0675_4783 or dau:Daud_2046 | -
ATP:deoxyuridine 5'-phosphotransferase | ATP + Deoxyuridine <-> dUMP + ADP + H+ | cytosol | 2.7.1.21 | pac:PPA1049 | -
ATP:dUMP phosphotransferase | ATP + H+ + dUMP <-> dUDP + ADP | cytosol | 2.7.4.4, 2.7.4.9 | pak:HMPREF0675_3289 or fsy:FsymDg_4341 or erz:ER308_07000 | -
dUTP:uridine 5'-phosphotransferase | dUTP + Uridine <-> H+ + UMP + dUDP | cytosol | 2.7.1.48 | pak:HMPREF0675_4778 or brx:BH708_06830 | -
ITP:uridine 5'-phosphotransferase | ITP + Uridine <-> H+ + IDP + UMP | cytosol | 2.7.1.48 | pak:HMPREF0675_4778 or brx:BH708_06830 | -
ITP:cytidine 5'-phosphotransferase | ITP + Cytidine <-> CMP + H+ + IDP | cytosol | 2.7.1.48 | pak:HMPREF0675_4778 or brx:BH708_06830 | -
dGTP:uridine 5'-phosphotransferase | dGTP + Uridine <-> dGDP + H+ + UMP | cytosol | 2.7.1.48 | pak:HMPREF0675_4778 or brx:BH708_06830 | -
GTP:uridine 5'-phosphotransferase | GTP + Uridine <-> GDP + H+ + UMP | cytosol | 2.7.1.48 | pak:HMPREF0675_4778 or brx:BH708_06830 | -
UTP:uridine 5'-phosphotransferase | UTP + Uridine <-> UDP + H+ + UMP | cytosol | 2.7.1.48 | pak:HMPREF0675_4778 or brx:BH708_06830 | -
dCTP:uridine 5'-phosphotransferase | Uridine + dCTP <-> H+ + UMP + dCDP | cytosol | 2.7.1.48 | pak:HMPREF0675_4778 or brx:BH708_06830 | -
dTTP:uridine 5'-phosphotransferase | Uridine + TTP <-> H+ + UMP + dTDP | cytosol | 2.7.1.48 | pak:HMPREF0675_4778 or brx:BH708_06830 | -
ATP:uridine 5'-phosphotransferase | ATP + Uridine <-> ADP + H+ + UMP | cytosol | 2.7.1.48 | pak:HMPREF0675_4778 or brx:BH708_06830 | -
dATP:uridine 5'-phosphotransferase | dATP + Uridine <-> H+ + UMP + dADP | cytosol | 2.7.1.48 | pak:HMPREF0675_4778 or brx:BH708_06830 | -
Rxnqt-4150 | H2O + UMP -> Phosphate + Uridine | cytosol | 3.1.3.5 | bana:BARAN1_0251 or orm:HTY61_18995 or bln:Blon_2163 or pac:PPA2097 or paw:PAZ_c21690 or cub:BJK06_09570 | -
Cytidine Deaminase | Cytidine + H2O + H+ <-> Uridine + NH3 | cytosol | 3.5.4.5 | pak:HMPREF0675_4783 or dau:Daud_2046 | -
Ump Kinase | ATP + H+ + UMP <-> ADP + UDP | cytosol | 2.7.4.14, 2.7.4.22, 2.7.4.4 | pac:PPA1209 or pac:PPA1519 | -
dATP:cytidine 5'-phosphotransferase | dATP + Cytidine <-> dADP + CMP + H+ | cytosol | 2.7.1.48 | pak:HMPREF0675_4778 or brx:BH708_06830 | -
Thymidylate Kinase | ATP + H+ + dTMP <-> dTDP + ADP | cytosol | 2.7.4.12, 2.7.4.13, 2.7.4.9 | pak:HMPREF0675_3289 or fsy:FsymDg_4341 or erz:ER308_07000 | -
dTTP:cytidine 5'-phosphotransferase | TTP + Cytidine <-> CMP + H+ + dTDP | cytosol | 2.7.1.48 | pak:HMPREF0675_4778 or brx:BH708_06830 | -
Dtdp Phosphotransferase | ATP + dTDP <-> ADP + TTP | cytosol | 2.7.4.6 | pak:HMPREF0675_3888 | -
dCTP:cytidine 5'-phosphotransferase | dCTP + Cytidine <-> CMP + dCDP + H+ | cytosol | 2.7.1.48 | pak:HMPREF0675_4778 or brx:BH708_06830 | -
2'-Deoxycytidine diphosphate:oxidized-thioredoxin 2'-oxidoreductase | CDP + trdrd <-> H2O + dCDP + trdox | cytosol | 1.17.4.1 | paw:PAZ_c21980 or nbv:T478_1341 or pak:HMPREF0675_4085 or pac:PPA2122 | -
Cytidylate Kinase | ATP + H+ + dCMP <-> ADP + dCDP | cytosol | 2.7.4.14, 2.7.4.25 | pac:PPA1209 | -
Dcdp Phosphotransferase | ATP + dCDP <-> ADP + dCTP | cytosol | 2.7.4.6 | pak:HMPREF0675_3888 | -
2'-Deoxyuridine 5'-diphosphate:oxidized-thioredoxin | trdrd + UDP <-> trdox + H2O + dUDP | cytosol | 1.17.4.1 | paw:PAZ_c21980 or nbv:T478_1341 or pak:HMPREF0675_4085 or pac:PPA2122 | -
dUTP:cytidine 5'-phosphotransferase | dUTP + Cytidine <-> CMP + H+ + dUDP | cytosol | 2.7.1.48 | pak:HMPREF0675_4778 or brx:BH708_06830 | -
Dudp Phosphotransferase | ATP + dUDP <-> ADP + dUTP | cytosol | 2.7.4.6 | pak:HMPREF0675_3888 | -
Dutp Pyrophosphatase | H2O + dUTP -> PPi + 2 H+ + dUMP | cytosol | 3.6.1.19, 3.6.1.23 | pak:HMPREF0675_4723 or paw:PAZ_c10970 or pac:PPA0543 or cst:CLOST_0588 | -
5,10-Methylenetetrahydrofolate:dUMP C-methyltransferase | 5-10-Methylenetetrahydrofolate + dUMP -> Dihydrofolate + dTMP | cytosol | 2.1.1.45 | pak:HMPREF0675_4722 | -
ATP:thymidine 5'-phosphotransferase | Thymidine + ATP <-> dTMP + ADP + H+ | cytosol | 2.7.1.21 | pac:PPA1049 | -
5'-nucleotidase (dTMP) | H2O + dTMP -> Phosphate + Thymidine | cytosol | 3.1.3.35, 3.1.3.5 | bana:BARAN1_0251 or orm:HTY61_18995 or bln:Blon_2163 or pac:PPA2097 or paw:PAZ_c21690 or cub:BJK06_09570 | -
Thymidine:Phosphate Deoxy-Alpha-D-Ribosyltransferase | Phosphate + Thymidine <-> Thymine + deoxyribose-1-phosphate | cytosol | 2.4.2.2, 2.4.2.4 | pac:PPA1367 | -
5-Methylcytosine aminohydrolase | 5-Methylcytosine + H2O + H+ <-> Thymine + NH3 | cytosol | 3.5.4.1 | sfa:Sfla_2548 | -
deoxyuridine:orthophosphate 2-deoxy-D-ribosyltransferase | Phosphate + Deoxyuridine <-> Uracil + deoxyribose-1-phosphate | cytosol | 2.4.2.1, 2.4.2.23, 2.4.2.3 | pak:HMPREF0675_4775 or pac:PPA1367 | -
UMP diphosphorylase | Uracil + PRPP -> PPi + H+ + UMP | cytosol | 2.4.2.9 | pak:HMPREF0675_4055 or pac:PPA2184 | -
5'-Nucleotidase (Dump) | H2O + dUMP -> Phosphate + Deoxyuridine | cytosol | 3.1.3.5 | bana:BARAN1_0251 or orm:HTY61_18995 or bln:Blon_2163 or pac:PPA2097 or paw:PAZ_c21690 or cub:BJK06_09570 | -
Dcmp Aminohydrolase | H2O + H+ + dCMP <-> NH3 + dUMP | cytosol | 3.5.4.12 | pak:HMPREF0675_5010 | -
Thioredoxin Reductase (Nadph) | NADPH + H+ + trdox <-> NADP + trdrd | cytosol | 1.6.4.5, 1.8.1.9 | pac:PPA2309 or sync:CB0101_05815 or tac:Ta0984 or mjl:Mjls_5689 or tfa:BW733_11380 | -
dGTP:cytidine 5'-phosphotransferase | dGTP + Cytidine <-> CMP + H+ + dGDP | cytosol | 2.7.1.48 | pak:HMPREF0675_4778 or brx:BH708_06830 | -
Cytidine-5'-Monophosphate Phosphohydrolase | H2O + CMP -> Phosphate + Cytidine | cytosol | 3.1.3.5, 3.1.3.91 | bana:BARAN1_0251 or orm:HTY61_18995 or bln:Blon_2163 or pac:PPA2097 or paw:PAZ_c21690 or cub:BJK06_09570 | -
UTP:cytidine 5'-phosphotransferase | UTP + Cytidine <-> UDP + CMP + H+ | cytosol | 2.7.1.48 | pak:HMPREF0675_4778 or brx:BH708_06830 | -
ATP:cytidine 5'-phosphotransferase | ATP + Cytidine <-> ADP + CMP + H+ | cytosol | 2.7.1.-, 2.7.1.213, 2.7.1.48 | pak:HMPREF0675_4778 or brx:BH708_06830 | -
GTP:cytidine 5'-phosphotransferase | GTP + Cytidine <-> GDP + CMP + H+ | cytosol | 2.7.1.-, 2.7.1.48 | pak:HMPREF0675_4778 or brx:BH708_06830 | -
Cytidylate Kinase | ATP + CMP + H+ <-> ADP + CDP | cytosol | 2.7.4.14, 2.7.4.25 | pac:PPA1209 | -
ATP:CDP phosphotransferase | ATP + CDP <-> ADP + CTP | cytosol | 2.7.4.6 | pak:HMPREF0675_3888 | -
3-Hydroxypropionate:Nadp+ Oxidoreductase | Hydracrylic acid + NADP <-> NADPH + H+ + 3-Oxopropanoate | cytosol | 1.1.1.-, 1.1.1.298 | gba:J421_2815 or rgi:RGI145_12610 | -
Beta-ureidopropionase | 3-Ureidopropanoate + H2O + 2 H+ -> beta-Alanine + CO2 + NH3 | cytosol | 3.5.1.6 | pac:PPA2167 | -
3-Ureidoisobutyrate amidohydrolase | 3-Ureidoisobutyrate + H2O + 2 H+ -> L-3-Amino-isobutyrate + CO2 + NH3 | cytosol | 3.5.1.6 | pac:PPA2167 | -
ATP:UDP phosphotransferase | ATP + UDP <-> ADP + UTP | cytosol | 2.7.4.6 | pak:HMPREF0675_3888 | -
CTP synthase | H2O + ATP + L-Glutamine + UTP -> ADP + Phosphate + L-Glutamate + CTP + 2 H+ | cytosol | 6.3.4.2 | pac:PPA1390 | -
Utp:Ammonia Ligase (Adp-Forming) | ATP + NH3 + UTP -> ADP + Phosphate + CTP + 2 H+ | cytosol | 6.3.4.2 | pac:PPA1390 | -
Atp:2'-Deoxy-5-Hydroxymethylcytidine-5'-Diphosphate Phosphotransferase | 2'-Deoxy-5-hydroxymethylcytidine-5'-diphosphate + ATP <-> 2'-Deoxy-5-hydroxymethylcytidine-5'-triphosphate + ADP | cytosol | 2.7.4.6 | pak:HMPREF0675_3888 | -
CARBPSYN-RXN | H2CO3 + H2O + 2 ATP + L-Glutamine -> 2 ADP + Phosphate + L-Glutamate + 2 H+ + Carbamoylphosphate | cytosol | 6.3.5.5 | paw:PAZ_c10420 or pac:PPA0999 or haxi:HAALTHF_04080n | -
ASPCARBTRANS-RXN | L-Aspartate + Carbamoylphosphate -> Phosphate + H+ + N-Carbamoyl-L-aspartate | cytosol | 2.1.3.2 | pak:HMPREF0675_4056 | -
Dihydroorotase | N-Carbamoyl-L-aspartate + H+ <-> H2O + S-Dihydroorotate | cytosol | 3.5.2.3 | paw:PAZ_c10400 or pphr:APZ00_20045 | -
(S)-Dihydroorotate:Nad+ Oxidoreductase | NAD + S-Dihydroorotate <-> NADH + Orotate + H+ | cytosol | 1.3.1.14, 1.3.3.2 | pak:HMPREF0675_4061 or dpi:BN4_10892 | -
OPRT | Orotidylic acid + PPi + H+ <-> PRPP + Orotate | cytosol | 2.4.2.10 | pak:HMPREF0675_4063 | -
Dihydroorotate Dehydrogenase (Ambiguous) | O2 + S-Dihydroorotate -> H2O2 + Orotate | cytosol | 1.3.3.1, 1.3.98.1 | paw:PAZ_c01720 | -
P1,P4-Bis(5'-Uridyl)-Tetraphosphate Uridylohydrolase | UppppU + H2O -> UTP + H+ + UMP | cytosol | 3.6.1.17 | tth:TT_C1859 | -
Cytosine aminohydrolase | Cytosine + H2O + H+ -> NH3 + Uracil | cytosol | 3.5.4.1 | sfa:Sfla_2548 | -
2',3'-Cyclic UMP 3'-nucleotidohydrolase | 2',3'-Cyclic UMP + H2O <-> 3'-UMP + H+ | cytosol | 3.1.4.16 | pacn:TIA1EST1_09200 or dge:Dgeo_0627 | -
3'-nucleotidase (3'-UMP) | H2O + 3'-UMP -> Phosphate + Uridine | cytosol | 3.1.3.6 | pacn:TIA1EST1_09200 or dge:Dgeo_0627 | -
2',3'-Cyclic CMP 3'-nucleotidohydrolase | 2',3'-Cyclic CMP + H2O <-> 3'-CMP + H+ | cytosol | 3.1.4.16 | pacn:TIA1EST1_09200 or dge:Dgeo_0627 | -
3'-nucleotidase (3'-cMP) | H2O + 3'-CMP -> Phosphate + Cytidine | cytosol | 3.1.3.6 | pacn:TIA1EST1_09200 or dge:Dgeo_0627 | -
ODCase | H+ + Orotidylic acid -> CO2 + UMP | cytosol | 4.1.1.23 | pak:HMPREF0675_4062 | -